peptidoglycan maturation (meso-diaminopimelate containing) in an organism or community that the file does not name
Subsystem of Oscillatoria-nigro-viridis (paromita98/RECONSTRUCTION-OF-GENOME-SCALE-METABOLIC-MODEL), a genome-scale metabolic model of an organism or community that the file does not name. It holds 10 reactions and 2 genes.

- H2O + two linked disacharide pentapeptide murein units (uncrosslinked, middle of chain) <-> D-Alanine + two linked disacharide pentapeptide and tetrapeptide murein units (uncrosslinked, middle of chain) in the cytosol. murein D,D-carboxypeptidase (murein5p5p) (periplasm) (EC 3.4.16.4), encoded by NC_019729_1_3663741_3662089 or NC_019729_1_6447987_6449618.
- D-Alanine + two disacharide linked murein units, tetrapeptide corsslinked tetrapeptide (A2pm->D-ala) (middle of chain) -> H2O + two disacharide linked murein units, pentapeptide crosslinked tetrapeptide (A2pm->D-ala) (middle of chain) in the cytosol. murein D,D-carboxypeptidase (murein5px4p) (periplasm) (EC 3.4.16.4), encoded by NC_019729_1_3663741_3662089 or NC_019729_1_6447987_6449618.
- H2O + two disacharide linked murein units, pentapeptide crosslinked tetrapeptide (A2pm->D-ala) (middle of chain) <-> Ala-Ala + two disacharide linked murein units, tripeptide crosslinked tetrapeptide (A2pm->D-ala) (middle of chain) in the cytosol. murein L,D-carboxypeptidase (murein5px4p) (periplasm) (EC 3.4.17.13), no gene assigned.
- H2O + two linked disacharide pentapeptide murein units (uncrosslinked, middle of chain) <-> Ala-Ala + two linked disacharide pentapeptide and tripeptide murein units (uncrosslinked, middle of chain) in the cytosol. murein L,D-carboxypeptidase (murein5p5p) (periplasm) (EC 3.4.17.13), no gene assigned.
- H2O + two linked disacharide pentapeptide and tripeptide murein units (uncrosslinked, middle of chain) <-> D-Alanine + two linked disacharide tetrapeptide and tripeptide murein units (uncrosslinked, middle of chain) in the cytosol. murein D,D-carboxypeptidase (murein5p3p) (periplasm) (EC 3.4.16.4), encoded by NC_019729_1_3663741_3662089 or NC_019729_1_6447987_6449618.
- D-Alanine + three disacharide linked murein units (tetrapeptide crosslinked tetrapeptide (A2pm->D-ala) & tetrapeptide corsslinked tetrapeptide (A2pm->D-ala)) (middle of chain) -> H2O + three disacharide linked murein units (pentapeptide crosslinked tetrapeptide (A2pm->D-ala) tetrapeptide corsslinked tetrapeptide (A2pm->D-ala)) (middle of chain) in the cytosol. murein D,D-carboxypeptidase (murein5px4px4p) (periplasm) (EC 3.4.16.4), encoded by NC_019729_1_3663741_3662089 or NC_019729_1_6447987_6449618.
- H2O + two linked disacharide pentapeptide and tetrapeptide murein units (uncrosslinked, middle of chain) <-> D-Alanine + two linked disacharide tetrapeptide murein units (uncrosslinked, middle of chain) in the cytosol. murein D,D-carboxypeptidase (murein5p4p) (periplasm) (EC 3.4.16.4), encoded by NC_019729_1_3663741_3662089 or NC_019729_1_6447987_6449618.
- H2O + two linked disacharide tetrapeptide murein units (uncrosslinked, middle of chain) <-> D-Alanine + two linked disacharide tetrapeptide and tripeptide murein units (uncrosslinked, middle of chain) in the cytosol. murein L,D-carboxypeptidase (murein4p4p) (periplasm) (EC 3.4.17.13), no gene assigned.
- H2O + two linked disacharide tetrapeptide and tripeptide murein units (uncrosslinked, middle of chain) <-> D-Alanine + two linked disacharide tripeptide murein units (uncrosslinked, middle of chain) in the cytosol. murein L,D-carboxypeptidase (murein4p3p) (periplasm) (EC 3.4.17.13), no gene assigned.
- H2O + two disacharide linked murein units, pentapeptide corsslinked tripeptide (A2pm->A2pm) (middle of chain) -> Ala-Ala + two disacharide linked murein units, tripeptide crosslinked tripeptide (A2pm->A2pm) (middle of chain) in the cytosol. murein L,D-carboxypeptidase (murein5px3p) (periplasm) (EC 3.4.17.13), no gene assigned.

Genes: NC_019729_1_3663741_3662089, NC_019729_1_6447987_6449618